One subsystem of Path2Models BMID000000140378, a genome-scale metabolic model of Rhizobium leguminosarum bv. trifolii (strain WSM2304): 2 reactions and 8 genes.
The model assigns no subsystems; reactions are grouped by the KEGG pathway of their KEGG reaction, so a group may be only a fragment of its pathway. Arrows are two-way because the pipeline did not curate directions.

1. Acetyl-CoA:acetyl-CoA C-acetyltransferase, EC 2.3.1.16, 2.3.1.9
   CoA + acetoacetyl-CoA(4-) <-> 2 acetyl-CoA(4-)  (intracellular)
   Genes: Rleg2_0214 or Rleg2_3822 or Rleg2_4383 or Rleg2_4676 or Rleg2_5883 or Rleg2_6077

2. (R)-3-Hydroxybutanoate:NAD+ oxidoreductase, EC 1.1.1.30
   (R)-3-hydroxybutanoate + NAD(+) <-> H(+) + NADH(2-) + acetoacetate  (intracellular)
   Genes: Rleg2_2860 or MetaCyc_GJB3_2896_MONOMER

Genes: Rleg2_0214, Rleg2_3822, Rleg2_4383, Rleg2_4676, Rleg2_5883, Rleg2_6077, Rleg2_2860, MetaCyc_GJB3_2896_MONOMER

Subsystem: Synthesis and degradation of ketone bodies